Glutamate metabolism in Carnobacterium maltaromaticum DSM 20342
Subsystem of AGORA2 Carnobacterium maltaromaticum DSM 20342, a genome-scale metabolic model of Carnobacterium maltaromaticum DSM 20342, version 2.01. It holds 5 reactions and 7 genes.

reaction | equation | compartment | EC | gene rule | PMID
D-alanine transaminase | 2-Oxoglutarate + D-alanine <-> D-Glutamate + Pyruvate | cytosol | 2.6.1.21 | BR77_RS05450 | -
glutamate racemase | D-Glutamate <-> L-glutamate | cytosol | 5.1.1.3 | BR77_RS00805 | -
Glutamine Synthetase | ATP + L-glutamate + Ammonium -> ADP + L-glutamine + proton + hydrogenphosphate | cytosol | 6.3.1.2 | BR77_RS01455 | -
Glutamate Decarboxylase | L-glutamate + proton -> 4-Aminobutanoate + Carbon dioxide | cytosol | 4.1.1.15 | BR77_RS07830 or BR77_RS11040 or BR77_RS09395 | -
glutamate dehydrogenase (NADP) | L-glutamate + Water + Nicotinamide adenine dinucleotide phosphate <-> 2-Oxoglutarate + proton + Nicotinamide adenine dinucleotide phosphate - reduced + Ammonium | cytosol | 1.4.1.4 | BR77_RS04330 | -

Genes: BR77_RS05450, BR77_RS01455, BR77_RS07830, BR77_RS11040, BR77_RS09395, BR77_RS04330, BR77_RS00805